Geobacter (QCSB/FEM_GEM): genome-scale metabolic model of Geobacter sulfurreducens PCA
File Geobacter.mat in the GitHub repository QCSB/FEM_GEM.

The model has 707 reactions, 701 metabolites and 605 genes. Metabolites by compartment: cytosol 642, extracellular space 59.
The model file names no subsystems; reactions are grouped by the subsystem or pathway that their identifiers have in BiGG, VMH, KEGG or MetaCyc, so a group may be only a fragment of its pathway.

Subsystems (reactions, genes):
- Reactions with no subsystem: 153, 123
- Cofactor and Prosthetic Group Biosynthesis: 65, 59
- Transport: 55, 51
- Exchange/demand reaction: 42, 43
- Nucleotide Salvage Pathway: 38, 24
- Cell Envelope Biosynthesis: 30, 29
- Alternate Carbon Metabolism: 25, 24
- tRNA charging: 20, 20
- Arginine and proline metabolism: 17, 17
- Glycolysis / Gluconeogenesis: 17, 16
- Purine and Pyrimidine Biosynthesis: 16, 15
- Valine, leucine, and isoleucine metabolism: 16, 10
- Tyrosine, Tryptophan, and Phenylalanine Metabolism: 15, 14
- Threonine and Lysine Metabolism: 14, 14
- Vitamins and Cofactor Biosynthesis: 12, 10
- Lipopolysaccharide Biosynthesis / Recycling: 12, 12
- Transport, extracellular: 11, 11
- Histidine metabolism: 10, 10
- Fatty acid synthesis: 9, 4
- Citric Acid Cycle: 6, 6
- Alanine and Aspartate Metabolism: 6, 6
- Oxidative Phosphorylation: 6, 6
- Folate Metabolism: 5, 4
- Amino Acid Metabolism: 5, 5
- Cysteine Metabolism: 5, 5
- Pentose phosphate pathway: 4, 3
- Methionine Metabolism: 4, 4
- Glycine and Serine Metabolism: 4, 4
- Pyruvate metabolism: 3, 3
- Nucleotide Metabolism: 3, 3
- Glutamate metabolism: 3, 3
- Central Metabolism: 3, 3
- Purine synthesis: 3, 3
- Terpenoid backbone biosynthesis: 3, 1
- Amino acids and related molecules: 3, 3
- Anaplerotic Reactions: 3, 3
- TCA cycle: 2, 2
- Glycerophospholipid metabolism: 2, 2
- Galactose metabolism: 2, 2
- Butanoate metabolism: 2, 2
- Transport, Vacuolar: 2, 1
- Cell Wall/Membrane/Envelope Metabolism: 2, 2
- Porphyrin and chlorophyll metabolism: 2, 2
- Fructose and mannose metabolism: 2, 2
- Polyprenyl Metabolism: 2, 2
- Nitrogen metabolism: 2, 2
- Other Amino Acid Metabolism: 2, 2
- Valine, leucine and isoleucine degradation: 2, 2
- Nucleotide interconversion: 2, 1
- Methionine and cysteine metabolism: 1, 1
- Fatty Acid Degradation: 1, 1
- Photosynthesis: 1, 1
- Glycine, serine, alanine, and threonine metabolism: 1, 1
- Pyrimidine catabolism: 1, 1
- Phenylalanine, tyrosine and tryptophan biosynthesis: 1, 1
- COA SYNTHESIS: 1, 1
- Aminosugar metabolism: 1, 1
- Membrane Lipid Metabolism: 1, 1
- Murein Biosynthesis: 1, 1
- Thiamine metabolism: 1, 1
- Peptidoglycan biosynthesis: 1, 1
- Biomass and maintenance functions: 1, 1
- Respiration: 1, 1
- Biotin metabolism: 1, 1
- ROS Detoxification: 1, 1
- Tetrahydramethanopterin Biosynthesis: 1, 1
- N-Glycan biosynthesis: 1, 1
- Metal Respiration: 1, 1
- Cholesterol metabolism: 1, 1
- Carbohydrates and related molecules: 1, 1
- Glycine, serine and threonine metabolism: 1, 1
- One carbon pool by folate: 1, 1
- Riboflavin metabolism: 1, 1
- Teichoic acid biosynthesis: 1, 1
- Ubiquinone and other terpenoid-quinone biosynthesis: 1, 1
- ATP-driven transport: 1, 1
- Flavonoid, isoflavonoid, and polyphenol metabolism: 1, 1
- CoA Catabolism: 1, 1
- Translation: 1, 1
- Tetrahydrobiopterin: 1, 1
- Aromatic Compounds Degradation, Nicotinic acid pathway: 1, 1
- Vitamin B12 metabolism: 1, 1
- Sulfur metabolism: 1, 1
- Ubiquinone Biosynthesis: 1, 1

Biomass reaction Biomass composition model for GS based on Final Data: 13.0739 H2O + 46.7188 ATP + 0.021846 2-Oxoglutarate + 0.17934 L-Glutamate + 0.28382 Diphosphate + 0.064653 GTP + 0.056687 Nicotinamide adenine dinucleotide phosphate - reduced + 0.022284 D-Alanine + 0.37235 L-Alanine + 0.20158 L-Arginine + 0.16427 L-Aspartate + 0.022284 meso-2,6-Diaminoheptanedioate + 0.017701 Nicotinamide adenine dinucleotide + 0.017701 Phosphoenolpyruvate + 0.021391 tetradecanoate (C14:0) + 0.0013072 Fatty acid (Iso-C14:0) + 0.062391 Fatty acid (Iso-C15:0) + 0.0027333 Fatty acid (Anteiso-C15:0) + 0.011171 Fatty acid (Iso-C17:1) + 0.19196 Glyceraldehyde 3-phosphate + 0.043314 UTP + 0.011801 UDPglucose + 0.47186 L-Serine + 0.4175 Glycine + 0.061393 Ammonium + 0.022284 D-Glutamate + 0.17934 L-Glutamine + 0.19799 L-Isoleucine + 0.22196 K+ + 0.30703 L-Leucine + 0.031978 Mg + 0.040129 CTP + 0.020715 dTTP + 0.020715 dGTP + 0.020715 dCTP + 0.020714 dATP + 0.026552 D-Glucose 6-phosphate + 0.017701 3-Phospho-D-glycerate + 0.12625 L-Phenylalanine + 0.15064 L-Proline + 0.017701 alpha-D-Ribose 5-phosphate + 0.23386 L-Lysine + 0.17288 L-Threonine + 0.093973 L-Tyrosine + 0.034085 UDP-N-acetyl-D-glucosamine + 0.28838 L-Valine + 0.226 hexadecanoate (n-C16:0) + 0.2769 hexadecenoate (n-C16:1) + 0.023114 octadecenoate (n-C18:1) + 0.16427 L-Asparagine + 0.00094053 Calcium + 0.10473 L-Methionine + 0.06241 L-Cysteine + 0.0038623 octadecanoate (n-C18:0) + 0.92593 Glycogen C6H10O5 + 0.064562 L-Histidine + 0.038737 L-Tryptophan + 0.022284 UDP-N-acetylmuramate => 46.7052 H+ + 46.6663 ADP + 0.056687 Nicotinamide adenine dinucleotide phosphate + 46.7144 Phosphate + 0.017701 Nicotinamide adenine dinucleotide - reduced